One subsystem of Path2Models BMID000000141620, a genome-scale metabolic model of Streptococcus equi subsp. zooepidemicus: 2 reactions and 2 genes.
The model assigns no subsystems; reactions are grouped by the KEGG pathway of their KEGG reaction, so a group may be only a fragment of its pathway. Arrows are two-way because the pipeline did not curate directions.

reaction | equation | compartment | EC | gene rule | PMID
acetaldehyde:NAD+ oxidoreductase (CoA-acetylating) | H(+) + NADH(2-) + acetyl-CoA(4-) <=> CoA + acetaldehyde + NAD(+) | intracellular | 1.2.1.10 | SZO_00440 | -
2-phenylacetamide amidohydrolase | H(+) + H2O + 2-phenylacetamide <=> H(+) + NH4(+) + phenylacetate | intracellular | 3.5.1.4 | SZO_08160 | -

Subsystem: Phenylalanine metabolism